bin_38 (msysbio/microbetag): Tyrosine, Tryptophan, and Phenylalanine Metabolism
Organism: an organism or community that the file does not name
19 reactions and 20 genes.
The model file names no subsystems; reactions are grouped by the subsystem or pathway that their identifiers have in BiGG, VMH, KEGG or MetaCyc, so a group may be only a fragment of its pathway.

1. 3-deoxy-D-arabino-heptulosonate 7-phosphate synthetase (DDPA), EC 2.5.1.54
   D-Erythrose 4-phosphate + H2O + Phosphoenolpyruvate → 2-Dehydro-3-deoxy-D-arabino-heptonate 7-phosphate + Phosphate  (cytosol)
   Genes: scnpilot_p_inoc_scaffold_43_30313_31386__ or scnpilot_p_inoc_scaffold_843_24889_26274__

2. 3-dehydroquinate synthase (DHQS), EC 4.2.3.4
   2-Dehydro-3-deoxy-D-arabino-heptonate 7-phosphate → 3-Dehydroquinate + Phosphate  (cytosol)
   Genes: scnpilot_p_inoc_scaffold_38_334931_336040__

3. 3-dehydroquinate dehydratase, irreversible (DHQTi), EC 4.2.1.10
   3-Dehydroquinate → 3-Dehydroshikimate + H2O  (cytosol)
   Genes: scnpilot_p_inoc_scaffold_190_156004_158598__ or scnpilot_p_inoc_scaffold_43_37891_38325__

4. Shikimate dehydrogenase (SHK3Dr), EC 1.1.1.25, 1.1.1.282
   3-Dehydroshikimate + H+ + NADPH ⇌ NADP+ + Shikimate  (cytosol)
   Genes: scnpilot_p_inoc_scaffold_43_340350_341213__

5. Shikimate kinase (SHKK), EC 2.7.1.71
   ATP + Shikimate → ADP + H+ + Shikimate 5-phosphate  (cytosol)
   Genes: scnpilot_p_inoc_scaffold_38_336037_336579__

6. 3-phosphoshikimate 1-carboxyvinyltransferase (PSCVT), EC 2.5.1.19
   Phosphoenolpyruvate + Shikimate 5-phosphate ⇌ 5-O-(1-Carboxyvinyl)-3-phosphoshikimate + Phosphate  (cytosol)
   Genes: scnpilot_p_inoc_scaffold_211_177619_178929__

7. Chorismate synthase (CHORS), EC 4.2.3.5
   5-O-(1-Carboxyvinyl)-3-phosphoshikimate → Chorismate + Phosphate  (cytosol)
   Genes: scnpilot_p_inoc_scaffold_24_197852_198955__

8. Anthranilate synthase (ANS), EC 4.1.3.27
   Chorismate + L-Glutamine → Anthranilate + L-Glutamate + H+ + Pyruvate  (cytosol)
   Genes: scnpilot_p_inoc_scaffold_43_86504_87088__ or (scnpilot_p_inoc_scaffold_43_86504_87088__ and scnpilot_p_inoc_scaffold_43_87951_89441__)

9. Anthranilate phosphoribosyltransferase (ANPRT), EC 2.4.2.18
   Anthranilate + 5-Phospho-alpha-D-ribose 1-diphosphate → Diphosphate + N-(5-Phospho-D-ribosyl)anthranilate  (cytosol)
   Genes: scnpilot_p_inoc_scaffold_43_84947_85978__

10. Phosphoribosylanthranilate isomerase (irreversible) (PRAIi), EC 5.3.1.24
   N-(5-Phospho-D-ribosyl)anthranilate → 1-(2-Carboxyphenylamino)-1-deoxy-D-ribulose 5-phosphate  (cytosol)

11. Indole-3-glycerol-phosphate synthase (IGPS), EC 4.1.1.48
   1-(2-Carboxyphenylamino)-1-deoxy-D-ribulose 5-phosphate + H+ → C'-(3-Indolyl)-glycerol 3-phosphate + CO2 + H2O  (cytosol)
   Genes: scnpilot_p_inoc_scaffold_43_84100_84894__

12. Tryptophan synthase (indoleglycerol phosphate) (TRPS1), EC 4.2.1.20
   C'-(3-Indolyl)-glycerol 3-phosphate + L-Serine → Glyceraldehyde 3-phosphate + H2O + L-Tryptophan  (cytosol)
   Genes: scnpilot_p_inoc_scaffold_24_187879_188688__ or scnpilot_p_inoc_scaffold_24_189460_190677__ or (scnpilot_p_inoc_scaffold_24_187879_188688__ and scnpilot_p_inoc_scaffold_24_189460_190677__)

13. Tryptophan synthase (indoleglycerol phosphate) (TRPS3), EC 4.1.2.8, 4.2.1.20
   C'-(3-Indolyl)-glycerol 3-phosphate → Glyceraldehyde 3-phosphate + Indole  (cytosol)
   Genes: scnpilot_p_inoc_scaffold_24_187879_188688__ or (scnpilot_p_inoc_scaffold_24_187879_188688__ and scnpilot_p_inoc_scaffold_24_189460_190677__)

14. Tryptophan synthase (indole) (TRPS2), EC 4.2.1.122, 4.2.1.20
   Indole + L-Serine → H2O + L-Tryptophan  (cytosol)
   Genes: scnpilot_p_inoc_scaffold_24_189460_190677__ or (scnpilot_p_inoc_scaffold_24_187879_188688__ and scnpilot_p_inoc_scaffold_24_189460_190677__)

15. Phenylalanine transaminase (PHETA1), EC 2.6.1.1, 2.6.1.5, 2.6.1.57, 2.6.1.9
   2-Oxoglutarate + L-Phenylalanine ⇌ L-Glutamate + Phenylpyruvate  (cytosol)
   Genes: scnpilot_p_inoc_scaffold_227_79431_80633__ or scnpilot_p_inoc_scaffold_24_46346_47494__ or scnpilot_p_inoc_scaffold_650_37967_39238__ or scnpilot_p_inoc_scaffold_84_275098_276360__

16. Tyrosine transaminase (TYRTA), EC 2.6.1.1, 2.6.1.5, 2.6.1.57, 2.6.1.9
   2-Oxoglutarate + L-Tyrosine ⇌ 3-(4-Hydroxyphenyl)pyruvate + L-Glutamate  (cytosol)
   Genes: scnpilot_p_inoc_scaffold_227_79431_80633__ or scnpilot_p_inoc_scaffold_24_46346_47494__ or scnpilot_p_inoc_scaffold_650_37967_39238__ or scnpilot_p_inoc_scaffold_84_275098_276360__

17. Chorismate mutase (CHORM), EC 5.4.99.5
   Chorismate → Prephenate  (cytosol)
   Genes: scnpilot_p_inoc_scaffold_211_179083_180231__

18. Prephenate dehydrogenase (PPND), EC 1.3.1.12
   NAD+ + Prephenate → 3-(4-Hydroxyphenyl)pyruvate + CO2 + NADH  (cytosol)
   Genes: scnpilot_p_inoc_scaffold_211_177619_178929__

19. Prephenate dehydratase (PPNDH), EC 4.2.1.51, 4.2.1.91
   H+ + Prephenate → CO2 + H2O + Phenylpyruvate  (cytosol)
   Genes: scnpilot_p_inoc_scaffold_211_179083_180231__

Genes: scnpilot_p_inoc_scaffold_43_84947_85978__, scnpilot_p_inoc_scaffold_43_86504_87088__, scnpilot_p_inoc_scaffold_43_87951_89441__, scnpilot_p_inoc_scaffold_211_179083_180231__, scnpilot_p_inoc_scaffold_24_197852_198955__, scnpilot_p_inoc_scaffold_43_30313_31386__, scnpilot_p_inoc_scaffold_843_24889_26274__, scnpilot_p_inoc_scaffold_38_334931_336040__, scnpilot_p_inoc_scaffold_190_156004_158598__, scnpilot_p_inoc_scaffold_43_37891_38325__, scnpilot_p_inoc_scaffold_43_84100_84894__, scnpilot_p_inoc_scaffold_227_79431_80633__, scnpilot_p_inoc_scaffold_24_46346_47494__, scnpilot_p_inoc_scaffold_650_37967_39238__, scnpilot_p_inoc_scaffold_84_275098_276360__, scnpilot_p_inoc_scaffold_211_177619_178929__, scnpilot_p_inoc_scaffold_43_340350_341213__, scnpilot_p_inoc_scaffold_38_336037_336579__, scnpilot_p_inoc_scaffold_24_187879_188688__, scnpilot_p_inoc_scaffold_24_189460_190677__